1203465.3 (emmamglass/ProbioticsAndWomensHealth): Propanoate metabolism
Organism: Bacteroides timonensis AP1
8 reactions and 8 genes.
The model file names no subsystems; reactions are grouped by the subsystem or pathway that their identifiers have in BiGG, VMH, KEGG or MetaCyc, so a group may be only a fragment of its pathway.
Gene identifiers with a prefix, such as bcel:BcellWH2_02194, appear to be sequence matches in KEGG and can belong to other species.

1. ATP:propanoate phosphotransferase (rxn28091_c), EC 2.7.2.1, 2.7.2.15
   Propionate + ATP <=> Propionyl phosphate + ADP  (cytosol)
   Genes: bcel:BcellWH2_02194

2. PTAALT-RXN (rxn28107_c), EC 2.3.1.-, 2.3.1.222, 2.3.1.8
   Phosphate + Propionyl-CoA <=> CoA + Propionyl phosphate  (cytosol)
   Genes: bcel:BcellWH2_02195

3. ATP:propanoate adenyltransferase (rxn35418_c), EC 6.2.1.1, 6.2.1.17
   ATP + Propionate => Propionyladenylate + PPi  (cytosol)
   Genes: bcel:BcellWH2_02110 or rch:RUM_09930

4. Propionyladenylate:Coa Propionyltransferase (rxn35424_c), EC 6.2.1.1, 6.2.1.17
   CoA + Propionyladenylate <=> AMP + H+ + Propionyl-CoA  (cytosol)
   Genes: bcel:BcellWH2_02110 or rch:RUM_09930

5. 2-Oxobutanoate formate lyase (rxn35425_c), EC 2.3.1.-, 2.3.1.54
   CoA + 2-Oxobutyrate <=> Formate + Propionyl-CoA  (cytosol)
   Genes: bcel:BcellWH2_04744

6. Propanoate:CoA ligase (ADP-forming) (rxn00669_c), EC 6.2.1.13
   Propionate + ATP + CoA <=> ADP + Phosphate + Propionyl-CoA  (cytosol)
   Genes: ppac:PAP_05270

7. Glycerone-Phosphate Phosphate-Lyase (Methylglyoxal-Forming) (rxn00748_c), EC 4.2.3.3
   Glycerone-phosphate => Phosphate + 2-Oxopropanal  (cytosol)
   Genes: bcel:BcellWH2_01615

8. Propane-1,2-diol:NAD+ oxidoreductase (rxn01615_c), EC 1.1.1.77
   1,2-Propanediol + NAD <=> NADH + H+ + L-Lactaldehyde  (cytosol)
   Genes: bcel:BcellWH2_00070

Genes: bcel:BcellWH2_02194, bcel:BcellWH2_02110, rch:RUM_09930, bcel:BcellWH2_04744, bcel:BcellWH2_02195, ppac:PAP_05270, bcel:BcellWH2_01615, bcel:BcellWH2_00070